One subsystem of Lactobacillus malefermentans DSM 5705 = KCTC 3548 (Tjmoutinho/Lactobacillus), a genome-scale metabolic model of Secundilactobacillus malefermentans DSM 5705 = KCTC 3548: 112 reactions and 86 genes.
The model file names no subsystems; reactions are grouped by the subsystem or pathway that their identifiers have in BiGG, VMH, KEGG or MetaCyc, so a group may be only a fragment of its pathway.

1. L-methionine R-oxide transport via ABC system
   H2O [cytosol] + ATP [cytosol] + L-methionine R-oxide [extracellular] → ADP [cytosol] + Phosphate [cytosol] + H+ [cytosol] + L-methionine R-oxide [cytosol]
   Genes: 1122149_._3_._peg_._1117 and 1122149_._3_._peg_._1118

2. Lead (Pb+2) ABC transporter
   H2O [cytosol] + ATP [cytosol] + Pb [cytosol] → ADP [cytosol] + Phosphate [cytosol] + H+ [cytosol] + Pb [extracellular]
   Genes: 1122149_._3_._peg_._1083 or 1122149_._3_._peg_._1509 or 1122149_._3_._peg_._1750 or 1122149_._3_._peg_._1901 or 1122149_._3_._peg_._577

3. glycine transport in/out via proton symport, EC 2.A.3.1.-
   Glycine [extracellular] + H+ [extracellular] ⇌ Glycine [cytosol] + H+ [cytosol]
   Genes: 1122149_._3_._peg_._156 or 1122149_._3_._peg_._1590

4. oligopeptide-transporting ATPase, EC 3.6.3.23, 3.A.1.5.-
   H2O [cytosol] + ATP [cytosol] + L-alanylglycine [extracellular] → ADP [cytosol] + Phosphate [cytosol] + H+ [cytosol] + L-alanylglycine [cytosol]
   Genes: 1122149_._3_._peg_._180 or 1122149_._3_._peg_._182 or 1122149_._3_._peg_._181 or (1122149_._3_._peg_._1033 or 1122149_._3_._peg_._1114 or 1122149_._3_._peg_._123 or 1122149_._3_._peg_._1405 or 1122149_._3_._peg_._1406 or 1122149_._3_._peg_._1469 or 1122149_._3_._peg_._1498 or 1122149_._3_._peg_._184 or 1122149_._3_._peg_._185 or 1122149_._3_._peg_._195 or 1122149_._3_._peg_._377 or 1122149_._3_._peg_._383 or 1122149_._3_._peg_._673)

5. Dipeptide transport via ABC system (ala-thr), EC 3.A.1.5.-
   H2O [cytosol] + ATP [cytosol] + ala-L-Thr-L [extracellular] → ADP [cytosol] + Phosphate [cytosol] + H+ [cytosol] + ala-L-Thr-L [cytosol]
   Genes: 1122149_._3_._peg_._180 or 1122149_._3_._peg_._182 or 1122149_._3_._peg_._181 or (1122149_._3_._peg_._1033 or 1122149_._3_._peg_._1114 or 1122149_._3_._peg_._123 or 1122149_._3_._peg_._1405 or 1122149_._3_._peg_._1406 or 1122149_._3_._peg_._1469 or 1122149_._3_._peg_._1498 or 1122149_._3_._peg_._184 or 1122149_._3_._peg_._185 or 1122149_._3_._peg_._195 or 1122149_._3_._peg_._377 or 1122149_._3_._peg_._383 or 1122149_._3_._peg_._673)

6. Dipeptide transport via ABC system (ala-glu), EC 3.A.1.5.-
   H2O [cytosol] + ATP [cytosol] + ala-L-glu-L [extracellular] → ADP [cytosol] + Phosphate [cytosol] + H+ [cytosol] + ala-L-glu-L [cytosol]
   Genes: 1122149_._3_._peg_._180 or 1122149_._3_._peg_._182 or 1122149_._3_._peg_._181 or (1122149_._3_._peg_._1033 or 1122149_._3_._peg_._1114 or 1122149_._3_._peg_._123 or 1122149_._3_._peg_._1405 or 1122149_._3_._peg_._1406 or 1122149_._3_._peg_._1469 or 1122149_._3_._peg_._1498 or 1122149_._3_._peg_._184 or 1122149_._3_._peg_._185 or 1122149_._3_._peg_._195 or 1122149_._3_._peg_._377 or 1122149_._3_._peg_._383 or 1122149_._3_._peg_._673)

7. salicin transport via PEP:Pyr PTS
   Phosphoenolpyruvate [cytosol] + Salicin [extracellular] ⇌ Pyruvate [cytosol] + Salicin-6P [cytosol]
   Genes: 1122149_._3_._peg_._1623

8. D-glucosamine transport via PEP:Pyr PTS
   Phosphoenolpyruvate [cytosol] + GLUM [extracellular] ⇌ Pyruvate [cytosol] + D-Glucosamine phosphate [cytosol]
   Genes: 1122149_._3_._peg_._1623

9. D-fructose transport via PEP:Pyr PTS
   Phosphoenolpyruvate [cytosol] + D-Fructose [extracellular] ⇌ Pyruvate [cytosol] + D-fructose-1-phosphate [cytosol]
   Genes: 1122149_._3_._peg_._1623

10. mannitol transport via PEP:Pyr PTS
   Phosphoenolpyruvate [cytosol] + D-Mannitol [extracellular] ⇌ Pyruvate [cytosol] + D-mannitol-1-phosphate [cytosol]
   Genes: 1122149_._3_._peg_._1623

11. maltose transport via PEP:Pyr PTS
   Phosphoenolpyruvate [cytosol] + Maltose [extracellular] ⇌ Pyruvate [cytosol] + maltose-6-phosphate [cytosol]
   Genes: 1122149_._3_._peg_._1623

12. sucrose transport via PEP:Pyr PTS
   Phosphoenolpyruvate [cytosol] + Sucrose [extracellular] ⇌ Pyruvate [cytosol] + 6-Phosphosucrose [cytosol]
   Genes: 1122149_._3_._peg_._1623

13. Galactitol transport via PEP:Pyr PTS
   Phosphoenolpyruvate [cytosol] + Dulcose [extracellular] ⇌ Pyruvate [cytosol] + Galactitol 1-phosphate [cytosol]
   Genes: 1122149_._3_._peg_._1623

14. N-Acetyl-D-glucosamine transport via PEP:Pyr PTS
   Phosphoenolpyruvate [cytosol] + N-Acetyl-D-glucosamine [extracellular] ⇌ Pyruvate [cytosol] + N-Acetyl-D-glucosamine 6-phosphate [cytosol]
   Genes: (1122149_._3_._peg_._1329 or 1122149_._3_._peg_._1330) and (1122149_._3_._peg_._1329 or 1122149_._3_._peg_._1330) and 1122149_._3_._peg_._1623

15. arbutin transport via PEP:Pyr PTS
   Phosphoenolpyruvate [cytosol] + Ursin [extracellular] ⇌ Pyruvate [cytosol] + Arbutin-6P [cytosol]
   Genes: 1122149_._3_._peg_._1623

16. D-sorbitol transport via PEP:Pyr PTS
   Phosphoenolpyruvate [cytosol] + Sorbitol [extracellular] ⇌ Pyruvate [cytosol] + Sorbitol 6-phosphate [cytosol]
   Genes: 1122149_._3_._peg_._1623

17. D-mannose transport via PEP:Pyr PTS
   Phosphoenolpyruvate [cytosol] + D-Mannose [extracellular] ⇌ Pyruvate [cytosol] + D-mannose-6-phosphate [cytosol]
   Genes: 1122149_._3_._peg_._1167 or ((1122149_._3_._peg_._1169 or 1122149_._3_._peg_._1170) and (1122149_._3_._peg_._1169 or 1122149_._3_._peg_._1170 or 1122149_._3_._peg_._1676) and 1122149_._3_._peg_._1168 and 1122149_._3_._peg_._1623)

18. D-glucose transport via PEP:Pyr PTS
   D-Glucose [extracellular] + Phosphoenolpyruvate [cytosol] ⇌ Pyruvate [cytosol] + D-glucose-6-phosphate [cytosol]
   Genes: 1122149_._3_._peg_._1623

19. trehalose transport via PEP:Pyr PTS
   Phosphoenolpyruvate [cytosol] + TRHL [extracellular] ⇌ Pyruvate [cytosol] + Trehalose 6-phosphate [cytosol]
   Genes: 1122149_._3_._peg_._1623

20. Cadmium-translocating P-type ATPase, EC 3.6.3.3, 3.6.3.46, 3.A.3.-.-
   H2O [cytosol] + ATP [cytosol] + Cd2+ [cytosol] → ADP [cytosol] + Phosphate [cytosol] + H+ [cytosol] + Cd2+ [extracellular]
   Genes: 1122149_._3_._peg_._1083 or 1122149_._3_._peg_._1509 or 1122149_._3_._peg_._1750 or 1122149_._3_._peg_._1901 or 1122149_._3_._peg_._577

21. H2Ot5
   H2O [cytosol] → H2O [extracellular]

22. NAD(P) transhydrogenase, EC 1.6.1.1
   NADH [cytosol] + NADP [cytosol] + 2 H+ [extracellular] ⇌ NAD [cytosol] + NADPH [cytosol] + 2 H+ [cytosol]
   Genes: (1122149_._3_._peg_._1503 or 1122149_._3_._peg_._1504) and 1122149_._3_._peg_._1502

23. oligopeptide-transporting ATPase, EC 3.6.3.23, 3.A.1.5.-
   H2O [cytosol] + ATP [cytosol] + Cys-Gly [extracellular] → ADP [cytosol] + Phosphate [cytosol] + H+ [cytosol] + Cys-Gly [cytosol]
   Genes: 1122149_._3_._peg_._180 or 1122149_._3_._peg_._182 or 1122149_._3_._peg_._181 or (1122149_._3_._peg_._1033 or 1122149_._3_._peg_._1114 or 1122149_._3_._peg_._123 or 1122149_._3_._peg_._1405 or 1122149_._3_._peg_._1406 or 1122149_._3_._peg_._1469 or 1122149_._3_._peg_._1498 or 1122149_._3_._peg_._184 or 1122149_._3_._peg_._185 or 1122149_._3_._peg_._195 or 1122149_._3_._peg_._377 or 1122149_._3_._peg_._383 or 1122149_._3_._peg_._673)

24. D-gluconate transport via proton symport, reversible
   H+ [extracellular] + GLCN [extracellular] ⇌ H+ [cytosol] + GLCN [cytosol]
   Genes: 1122149_._3_._peg_._84

25. arginine/ornithine antiporter
   L-Arginine [extracellular] + Ornithine [cytosol] ⇌ L-Arginine [cytosol] + Ornithine [extracellular]
   Genes: 1122149_._3_._peg_._1095 or 1122149_._3_._peg_._1164 or 1122149_._3_._peg_._550 or 1122149_._3_._peg_._678 or 1122149_._3_._peg_._936 or 1122149_._3_._peg_._992

26. hexanesulfonate transport via ABC system
   H2O [cytosol] + ATP [cytosol] + hexanesulfonate [extracellular] → ADP [cytosol] + Phosphate [cytosol] + H+ [cytosol] + hexanesulfonate [cytosol]
   Genes: 1122149_._3_._peg_._471

27. iron (II) transport via ABC system
   H2O [cytosol] + ATP [cytosol] + Fe2+ [extracellular] → ADP [cytosol] + Phosphate [cytosol] + H+ [cytosol] + Fe2+ [cytosol]
   Genes: 1122149_._3_._peg_._814 or 1122149_._3_._peg_._815

28. oligopeptide-transporting ATPase, EC 3.6.3.23, 3.A.1.5.-
   H2O [cytosol] + ATP [cytosol] + Gly-Met [extracellular] → ADP [cytosol] + Phosphate [cytosol] + H+ [cytosol] + Gly-Met [cytosol]
   Genes: 1122149_._3_._peg_._180 or 1122149_._3_._peg_._182 or 1122149_._3_._peg_._181 or (1122149_._3_._peg_._1033 or 1122149_._3_._peg_._1114 or 1122149_._3_._peg_._123 or 1122149_._3_._peg_._1405 or 1122149_._3_._peg_._1406 or 1122149_._3_._peg_._1469 or 1122149_._3_._peg_._1498 or 1122149_._3_._peg_._184 or 1122149_._3_._peg_._185 or 1122149_._3_._peg_._195 or 1122149_._3_._peg_._377 or 1122149_._3_._peg_._383 or 1122149_._3_._peg_._673)

29. phosphate-transporting ATPase, EC 3.6.3.27, 3.A.1.7.-, 7.3.2.1
   H2O [cytosol] + ATP [cytosol] + Phosphate [extracellular] ⇌ ADP [cytosol] + 2 Phosphate [cytosol] + H+ [cytosol]
   Genes: (1122149_._3_._peg_._1476 or 1122149_._3_._peg_._1477) and 1122149_._3_._peg_._1473 and 1122149_._3_._peg_._1474 and 1122149_._3_._peg_._1475

30. nonpolar-amino-acid-transporting ATPase, EC 3.6.3.22
   H2O [cytosol] + ATP [cytosol] + L-Methionine [extracellular] → ADP [cytosol] + Phosphate [cytosol] + L-Methionine [cytosol] + H+ [cytosol]
   Genes: 1122149_._3_._peg_._1117 and 1122149_._3_._peg_._1118

31. Choline ABC transport
   H2O [cytosol] + ATP [cytosol] + Choline sulfate [extracellular] → ADP [cytosol] + Phosphate [cytosol] + H+ [cytosol] + Choline sulfate [cytosol]
   Genes: 1122149_._3_._peg_._1301

32. zinc transport via ABC system, EC 3.A.1.15.-, 7.2.2.s
   H2O [cytosol] + ATP [cytosol] + Zn2+ [extracellular] → ADP [cytosol] + Phosphate [cytosol] + Zn2+ [cytosol] + H+ [cytosol]
   Genes: 1122149_._3_._peg_._263

33. choline transport via ABC system
   H2O [cytosol] + ATP [cytosol] + Choline [extracellular] → ADP [cytosol] + Phosphate [cytosol] + H+ [cytosol] + Choline [cytosol]
   Genes: 1122149_._3_._peg_._1301

34. oligopeptide-transporting ATPase, EC 3.6.3.23, 3.A.1.5.-
   H2O [cytosol] + ATP [cytosol] + ala-L-asp-L [extracellular] → ADP [cytosol] + Phosphate [cytosol] + H+ [cytosol] + ala-L-asp-L [cytosol]
   Genes: 1122149_._3_._peg_._180 or 1122149_._3_._peg_._182 or 1122149_._3_._peg_._181 or (1122149_._3_._peg_._1033 or 1122149_._3_._peg_._1114 or 1122149_._3_._peg_._123 or 1122149_._3_._peg_._1405 or 1122149_._3_._peg_._1406 or 1122149_._3_._peg_._1469 or 1122149_._3_._peg_._1498 or 1122149_._3_._peg_._184 or 1122149_._3_._peg_._185 or 1122149_._3_._peg_._195 or 1122149_._3_._peg_._377 or 1122149_._3_._peg_._383 or 1122149_._3_._peg_._673)

35. ethanesulfonate transport via ABC system
   H2O [cytosol] + ATP [cytosol] + ethanesulfonate [extracellular] → ADP [cytosol] + Phosphate [cytosol] + H+ [cytosol] + ethanesulfonate [cytosol]
   Genes: 1122149_._3_._peg_._471

36. ATP phosphohydrolase (taurine-importing), EC 3.6.3.36, 3.A.1.17.-
   H2O [cytosol] + ATP [cytosol] + Taurine [extracellular] → ADP [cytosol] + Phosphate [cytosol] + H+ [cytosol] + Taurine [cytosol]
   Genes: 1122149_._3_._peg_._471

37. 2-dehydro-3-deoxy-D-gluconate transport via proton symport, reversible
   H+ [extracellular] + 2-keto-3-deoxygluconate [extracellular] ⇌ H+ [cytosol] + 2-keto-3-deoxygluconate [cytosol]
   Genes: 1122149_._3_._peg_._827

38. Gly-Phe ABC transporters, EC 3.A.1.5.-
   H2O [cytosol] + ATP [cytosol] + Gly-Phe [extracellular] → ADP [cytosol] + Phosphate [cytosol] + H+ [cytosol] + Gly-Phe [cytosol]
   Genes: 1122149_._3_._peg_._180 or 1122149_._3_._peg_._182 or 1122149_._3_._peg_._181 or (1122149_._3_._peg_._1033 or 1122149_._3_._peg_._1114 or 1122149_._3_._peg_._123 or 1122149_._3_._peg_._1405 or 1122149_._3_._peg_._1406 or 1122149_._3_._peg_._1469 or 1122149_._3_._peg_._1498 or 1122149_._3_._peg_._184 or 1122149_._3_._peg_._185 or 1122149_._3_._peg_._195 or 1122149_._3_._peg_._377 or 1122149_._3_._peg_._383 or 1122149_._3_._peg_._673)

39. D-serine transport via proton symport, EC 2.A.3.1.-
   H+ [extracellular] + D-Serine [extracellular] ⇌ H+ [cytosol] + D-Serine [cytosol]
   Genes: 1122149_._3_._peg_._156 or 1122149_._3_._peg_._1590

40. SERt2, EC 2.A.42.-.-
   L-Serine [extracellular] + H+ [extracellular] ⇌ L-Serine [cytosol] + H+ [cytosol]
   Genes: 1122149_._3_._peg_._156 or 1122149_._3_._peg_._1590

41. D-xylose transport in via proton symport
   H+ [extracellular] + Xylose [extracellular] ⇌ H+ [cytosol] + Xylose [cytosol]
   Genes: 1122149_._3_._peg_._2017

42. D-methionine transport via ABC system, EC 7.4.2.j
   H2O [cytosol] + ATP [cytosol] + D-Methionine [extracellular] → ADP [cytosol] + Phosphate [cytosol] + H+ [cytosol] + D-Methionine [cytosol]
   Genes: 1122149_._3_._peg_._1117 and 1122149_._3_._peg_._1118

43. Aspartate-H+ symport
   L-Aspartate [extracellular] + H+ [extracellular] ⇌ L-Aspartate [cytosol] + H+ [cytosol]
   Genes: 1122149_._3_._peg_._1467

44. Butyro-betaine ABC transport
   H2O [cytosol] + ATP [cytosol] + Butyro-betaine [extracellular] → ADP [cytosol] + Phosphate [cytosol] + H+ [cytosol] + Butyro-betaine [cytosol]
   Genes: (1122149_._3_._peg_._1974 or 1122149_._3_._peg_._959) and (1122149_._3_._peg_._1975 or 1122149_._3_._peg_._957) and (1122149_._3_._peg_._1975 or 1122149_._3_._peg_._958)

45. Gly-Cys ABC transporters, EC 3.A.1.5.-
   H2O [cytosol] + ATP [cytosol] + Gly-Cys [extracellular] → ADP [cytosol] + Phosphate [cytosol] + H+ [cytosol] + Gly-Cys [cytosol]
   Genes: 1122149_._3_._peg_._180 or 1122149_._3_._peg_._182 or 1122149_._3_._peg_._181 or (1122149_._3_._peg_._1033 or 1122149_._3_._peg_._1114 or 1122149_._3_._peg_._123 or 1122149_._3_._peg_._1405 or 1122149_._3_._peg_._1406 or 1122149_._3_._peg_._1469 or 1122149_._3_._peg_._1498 or 1122149_._3_._peg_._184 or 1122149_._3_._peg_._185 or 1122149_._3_._peg_._195 or 1122149_._3_._peg_._377 or 1122149_._3_._peg_._383 or 1122149_._3_._peg_._673)

46. Xanthine ion-coupled transport, EC 2.A.40.-.-
   H+ [extracellular] + XAN [extracellular] ⇌ H+ [cytosol] + XAN [cytosol]
   Genes: 1122149_._3_._peg_._1128

47. oligopeptide-transporting ATPase, EC 3.6.3.23, 3.A.1.5.-
   H2O [cytosol] + ATP [cytosol] + Gly-Gln [extracellular] → ADP [cytosol] + Phosphate [cytosol] + H+ [cytosol] + Gly-Gln [cytosol]
   Genes: 1122149_._3_._peg_._180 or 1122149_._3_._peg_._182 or 1122149_._3_._peg_._181 or (1122149_._3_._peg_._1033 or 1122149_._3_._peg_._1114 or 1122149_._3_._peg_._123 or 1122149_._3_._peg_._1405 or 1122149_._3_._peg_._1406 or 1122149_._3_._peg_._1469 or 1122149_._3_._peg_._1498 or 1122149_._3_._peg_._184 or 1122149_._3_._peg_._185 or 1122149_._3_._peg_._195 or 1122149_._3_._peg_._377 or 1122149_._3_._peg_._383 or 1122149_._3_._peg_._673)

48. allantoin transport in via proton symport
   H+ [extracellular] + Allantoin [extracellular] ⇌ H+ [cytosol] + Allantoin [cytosol]
   Genes: 1122149_._3_._peg_._880

49. riboflavin transport in via proton symport
   H+ [extracellular] + Riboflavin [extracellular] ⇌ H+ [cytosol] + Riboflavin [cytosol]
   Genes: 1122149_._3_._peg_._1739 or 1122149_._3_._peg_._1740

50. D-alanine transport via proton symport, EC 2.A.3.1.-
   H+ [extracellular] + D-Alanine [extracellular] ⇌ H+ [cytosol] + D-Alanine [cytosol]
   Genes: (1122149_._3_._peg_._156 or 1122149_._3_._peg_._1590) or (1122149_._3_._peg_._156 or 1122149_._3_._peg_._1590)

51. D-galactose transport in via proton symport
   H+ [extracellular] + Galactose [extracellular] ⇌ H+ [cytosol] + Galactose [cytosol]
   Genes: 1122149_._3_._peg_._1452 or 1122149_._3_._peg_._456

52. cytosine transport in via proton symport
   H+ [extracellular] + Cytosine [extracellular] ⇌ H+ [cytosol] + Cytosine [cytosol]
   Genes: 1122149_._3_._peg_._880

53. Na+/malate symporter
   L-Malate [extracellular] + Na+ [extracellular] ⇌ L-Malate [cytosol] + Na+ [cytosol]
   Genes: 1122149_._3_._peg_._843 or 1122149_._3_._peg_._846

54. Maltose permease MAL31, EC 2.A.56.-.-
   H+ [extracellular] + L-Malate [extracellular] ⇌ H+ [cytosol] + L-Malate [cytosol]
   Genes: 1122149_._3_._peg_._843 or 1122149_._3_._peg_._846

55. Thiamine transporter
   H+ [extracellular] + Thiamin [extracellular] ⇌ H+ [cytosol] + Thiamin [cytosol]
   Genes: 1122149_._3_._peg_._880

56. Isethionate transport via ABC system
   H2O [cytosol] + ATP [cytosol] + Isethionate [extracellular] → ADP [cytosol] + Phosphate [cytosol] + H+ [cytosol] + Isethionate [cytosol]
   Genes: 1122149_._3_._peg_._471

57. butanesulfonate transport via ABC system
   H2O [cytosol] + ATP [cytosol] + butanesulfonate [extracellular] → ADP [cytosol] + Phosphate [cytosol] + H+ [cytosol] + butanesulfonate [cytosol]
   Genes: 1122149_._3_._peg_._471

58. L-lysine reversible transport via proton symport
   L-Lysine [extracellular] + H+ [extracellular] ⇌ L-Lysine [cytosol] + H+ [cytosol]
   Genes: 1122149_._3_._peg_._2 or 1122149_._3_._peg_._494

59. Glycine betaine transport via ABC system, EC 3.A.1.12.-
   H2O [cytosol] + ATP [cytosol] + BET [extracellular] → ADP [cytosol] + Phosphate [cytosol] + H+ [cytosol] + BET [cytosol]
   Genes: ((1122149_._3_._peg_._1974 or 1122149_._3_._peg_._959) and (1122149_._3_._peg_._1975 or 1122149_._3_._peg_._957) and (1122149_._3_._peg_._1975 or 1122149_._3_._peg_._958)) or (1122149_._3_._peg_._1974 or 1122149_._3_._peg_._959)

60. Gly-Try ABC transporters, EC 3.A.1.5.-
   H2O [cytosol] + ATP [cytosol] + Gly-Tyr [extracellular] → ADP [cytosol] + Phosphate [cytosol] + H+ [cytosol] + Gly-Tyr [cytosol]
   Genes: 1122149_._3_._peg_._180 or 1122149_._3_._peg_._182 or 1122149_._3_._peg_._181 or (1122149_._3_._peg_._1033 or 1122149_._3_._peg_._1114 or 1122149_._3_._peg_._123 or 1122149_._3_._peg_._1405 or 1122149_._3_._peg_._1406 or 1122149_._3_._peg_._1469 or 1122149_._3_._peg_._1498 or 1122149_._3_._peg_._184 or 1122149_._3_._peg_._185 or 1122149_._3_._peg_._195 or 1122149_._3_._peg_._377 or 1122149_._3_._peg_._383 or 1122149_._3_._peg_._673)

61. ATP phosphohydrolase (ferric-ion-transporting), EC 3.6.3.30, 7.2.2.e
   H2O [cytosol] + ATP [cytosol] + fe3 [extracellular] → ADP [cytosol] + Phosphate [cytosol] + H+ [cytosol] + fe3 [cytosol]

62. Proton sodium antiport
   H+ [cytosol] + Na+ [extracellular] ⇌ H+ [extracellular] + Na+ [cytosol]
   Genes: (1122149_._3_._peg_._1665 or 1122149_._3_._peg_._281) or (1122149_._3_._peg_._1366 or 1122149_._3_._peg_._1401) or (1122149_._3_._peg_._1366 or 1122149_._3_._peg_._1401)

63. manganese transport in via proton symport, EC 2.A.55.-.-
   Mn2+ [extracellular] + H+ [extracellular] → Mn2+ [cytosol] + H+ [cytosol]
   Genes: 1122149_._3_._peg_._122 or 1122149_._3_._peg_._1233 or 1122149_._3_._peg_._1464

64. cobalt transport in/out via permease (no H+)
   Co2+ [cytosol] ⇌ Co2+ [extracellular]
   Genes: 1122149_._3_._peg_._1787 or 1122149_._3_._peg_._753

65. arsenobetaine transport in via ABC system
   H2O [cytosol] + ATP [cytosol] + ARSENOBETAINE [extracellular] → ADP [cytosol] + Phosphate [cytosol] + H+ [cytosol] + ARSENOBETAINE [cytosol]
   Genes: (1122149_._3_._peg_._1974 or 1122149_._3_._peg_._959) and (1122149_._3_._peg_._1975 or 1122149_._3_._peg_._957) and (1122149_._3_._peg_._1975 or 1122149_._3_._peg_._958)

66. L-methionine S-oxide transport via ABC system
   H2O [cytosol] + ATP [cytosol] + L-Methionine S-oxide [extracellular] → ADP [cytosol] + Phosphate [cytosol] + H+ [cytosol] + L-Methionine S-oxide [cytosol]
   Genes: 1122149_._3_._peg_._1117 and 1122149_._3_._peg_._1118

67. Transport of a-ketoglutarate, extracellular, EC 2.A.1.6.-
   2-Oxoglutarate [extracellular] + H+ [extracellular] ⇌ 2-Oxoglutarate [cytosol] + H+ [cytosol]
   Genes: 1122149_._3_._peg_._843 or 1122149_._3_._peg_._846

68. Mercury (Hg+2) ABC transporter
   H2O [cytosol] + ATP [cytosol] + Hg2+ [cytosol] → ADP [cytosol] + Phosphate [cytosol] + H+ [cytosol] + Hg2+ [extracellular]
   Genes: 1122149_._3_._peg_._1083 or 1122149_._3_._peg_._1509 or 1122149_._3_._peg_._1750 or 1122149_._3_._peg_._1901 or 1122149_._3_._peg_._577

69. oligopeptide-transporting ATPase, EC 3.6.3.23, 3.A.1.5.-
   H2O [cytosol] + ATP [cytosol] + Ala-Leu [extracellular] → ADP [cytosol] + Phosphate [cytosol] + H+ [cytosol] + Ala-Leu [cytosol]
   Genes: 1122149_._3_._peg_._180 or 1122149_._3_._peg_._182 or 1122149_._3_._peg_._181 or (1122149_._3_._peg_._1033 or 1122149_._3_._peg_._1114 or 1122149_._3_._peg_._123 or 1122149_._3_._peg_._1405 or 1122149_._3_._peg_._1406 or 1122149_._3_._peg_._1469 or 1122149_._3_._peg_._1498 or 1122149_._3_._peg_._184 or 1122149_._3_._peg_._185 or 1122149_._3_._peg_._195 or 1122149_._3_._peg_._377 or 1122149_._3_._peg_._383 or 1122149_._3_._peg_._673)

70. cysteate transport via ABC system
   H2O [cytosol] + ATP [cytosol] + L-Cysteate [extracellular] → ADP [cytosol] + Phosphate [cytosol] + H+ [cytosol] + L-Cysteate [cytosol]
   Genes: 1122149_._3_._peg_._471

71. oligopeptide-transporting ATPase, EC 3.6.3.23
   H2O [cytosol] + ATP [cytosol] + gly-asp-L [extracellular] → ADP [cytosol] + Phosphate [cytosol] + H+ [cytosol] + gly-asp-L [cytosol]
   Genes: 1122149_._3_._peg_._180 or 1122149_._3_._peg_._182 or 1122149_._3_._peg_._181 or (1122149_._3_._peg_._1033 or 1122149_._3_._peg_._1114 or 1122149_._3_._peg_._123 or 1122149_._3_._peg_._1405 or 1122149_._3_._peg_._1406 or 1122149_._3_._peg_._1469 or 1122149_._3_._peg_._1498 or 1122149_._3_._peg_._184 or 1122149_._3_._peg_._185 or 1122149_._3_._peg_._195 or 1122149_._3_._peg_._377 or 1122149_._3_._peg_._383 or 1122149_._3_._peg_._673)

72. MOPS transport via ABC system
   H2O [cytosol] + ATP [cytosol] + MOPS [extracellular] → ADP [cytosol] + Phosphate [cytosol] + H+ [cytosol] + MOPS [cytosol]
   Genes: 1122149_._3_._peg_._471

73. GLUt2
   L-Glutamate [extracellular] + H+ [extracellular] ⇌ L-Glutamate [cytosol] + H+ [cytosol]
   Genes: 1122149_._3_._peg_._1467

74. Hypoxanthine ion-coupled transport
   H+ [extracellular] + HYXN [extracellular] ⇌ H+ [cytosol] + HYXN [cytosol]
   Genes: 1122149_._3_._peg_._705

75. Crotono-betaine ABC transport
   H2O [cytosol] + ATP [cytosol] + crotonobetaine [extracellular] → ADP [cytosol] + Phosphate [cytosol] + H+ [cytosol] + crotonobetaine [cytosol]
   Genes: (1122149_._3_._peg_._1974 or 1122149_._3_._peg_._959) and (1122149_._3_._peg_._1975 or 1122149_._3_._peg_._957) and (1122149_._3_._peg_._1975 or 1122149_._3_._peg_._958)

76. sulfoacetate transport via ABC system
   H2O [cytosol] + ATP [cytosol] + Sulfoacetate [extracellular] → ADP [cytosol] + Phosphate [cytosol] + H+ [cytosol] + Sulfoacetate [cytosol]
   Genes: 1122149_._3_._peg_._471

77. Dipeptide transport via ABC system (gly-pro-L), EC 3.A.1.5.-
   H2O [cytosol] + ATP [cytosol] + gly-pro-L [extracellular] → ADP [cytosol] + Phosphate [cytosol] + H+ [cytosol] + gly-pro-L [cytosol]
   Genes: 1122149_._3_._peg_._180 or 1122149_._3_._peg_._182 or 1122149_._3_._peg_._181 or (1122149_._3_._peg_._1033 or 1122149_._3_._peg_._1114 or 1122149_._3_._peg_._123 or 1122149_._3_._peg_._1405 or 1122149_._3_._peg_._1406 or 1122149_._3_._peg_._1469 or 1122149_._3_._peg_._1498 or 1122149_._3_._peg_._184 or 1122149_._3_._peg_._185 or 1122149_._3_._peg_._195 or 1122149_._3_._peg_._377 or 1122149_._3_._peg_._383 or 1122149_._3_._peg_._673)

78. Gly-Leu ABC transporters, EC 3.A.1.5.-
   H2O [cytosol] + ATP [cytosol] + Gly-Leu [extracellular] → ADP [cytosol] + Phosphate [cytosol] + H+ [cytosol] + Gly-Leu [cytosol]
   Genes: 1122149_._3_._peg_._180 or 1122149_._3_._peg_._182 or 1122149_._3_._peg_._181 or (1122149_._3_._peg_._1033 or 1122149_._3_._peg_._1114 or 1122149_._3_._peg_._123 or 1122149_._3_._peg_._1405 or 1122149_._3_._peg_._1406 or 1122149_._3_._peg_._1469 or 1122149_._3_._peg_._1498 or 1122149_._3_._peg_._184 or 1122149_._3_._peg_._185 or 1122149_._3_._peg_._195 or 1122149_._3_._peg_._377 or 1122149_._3_._peg_._383 or 1122149_._3_._peg_._673)

79. Biotin ABC transporter
   H2O [cytosol] + ATP [cytosol] + BIOT [extracellular] → ADP [cytosol] + Phosphate [cytosol] + H+ [cytosol] + BIOT [cytosol]
   Genes: 1122149_._3_._peg_._1379

80. O2 transport via diffusion
   O2 [extracellular] ⇌ O2 [cytosol]

81. Dipeptide transport via ABC system (gly-glu)
   H2O [cytosol] + ATP [cytosol] + gly-glu-L [extracellular] → ADP [cytosol] + Phosphate [cytosol] + H+ [cytosol] + gly-glu-L [cytosol]
   Genes: 1122149_._3_._peg_._180 or 1122149_._3_._peg_._182 or 1122149_._3_._peg_._181 or (1122149_._3_._peg_._1033 or 1122149_._3_._peg_._1114 or 1122149_._3_._peg_._123 or 1122149_._3_._peg_._1405 or 1122149_._3_._peg_._1406 or 1122149_._3_._peg_._1469 or 1122149_._3_._peg_._1498 or 1122149_._3_._peg_._184 or 1122149_._3_._peg_._185 or 1122149_._3_._peg_._195 or 1122149_._3_._peg_._377 or 1122149_._3_._peg_._383 or 1122149_._3_._peg_._673)

82. methanesulfonate transport via ABC system
   H2O [cytosol] + ATP [cytosol] + methanesulfonate [extracellular] → ADP [cytosol] + Phosphate [cytosol] + H+ [cytosol] + methanesulfonate [cytosol]
   Genes: 1122149_._3_._peg_._471

83. oligopeptide-transporting ATPase, EC 3.6.3.23, 3.A.1.5.-
   H2O [cytosol] + ATP [cytosol] + Ala-Gln [extracellular] → ADP [cytosol] + Phosphate [cytosol] + H+ [cytosol] + Ala-Gln [cytosol]
   Genes: 1122149_._3_._peg_._180 or 1122149_._3_._peg_._182 or 1122149_._3_._peg_._181 or (1122149_._3_._peg_._1033 or 1122149_._3_._peg_._1114 or 1122149_._3_._peg_._123 or 1122149_._3_._peg_._1405 or 1122149_._3_._peg_._1406 or 1122149_._3_._peg_._1469 or 1122149_._3_._peg_._1498 or 1122149_._3_._peg_._184 or 1122149_._3_._peg_._185 or 1122149_._3_._peg_._195 or 1122149_._3_._peg_._377 or 1122149_._3_._peg_._383 or 1122149_._3_._peg_._673)

84. Uracil permease, EC 2.A.40.-.-
   H+ [extracellular] + Uracil [extracellular] ⇌ H+ [cytosol] + Uracil [cytosol]
   Genes: 1122149_._3_._peg_._880 or 1122149_._3_._peg_._1689

85. ATP phosphohydrolase (polar-amino-acid-importing), EC 3.6.3.21, 7.4.2.1
   H2O [cytosol] + ATP [cytosol] + L-Glutamine [extracellular] → ADP [cytosol] + Phosphate [cytosol] + L-Glutamine [cytosol] + H+ [cytosol]
   Genes: 1122149_._3_._peg_._190

86. Dipeptide transport via ABC system (met-ala), EC 3.A.1.5.-
   H2O [cytosol] + ATP [cytosol] + met-L-ala-L [extracellular] → ADP [cytosol] + Phosphate [cytosol] + H+ [cytosol] + met-L-ala-L [cytosol]
   Genes: 1122149_._3_._peg_._180 or 1122149_._3_._peg_._182 or 1122149_._3_._peg_._181 or (1122149_._3_._peg_._1033 or 1122149_._3_._peg_._1114 or 1122149_._3_._peg_._123 or 1122149_._3_._peg_._1405 or 1122149_._3_._peg_._1406 or 1122149_._3_._peg_._1469 or 1122149_._3_._peg_._1498 or 1122149_._3_._peg_._184 or 1122149_._3_._peg_._185 or 1122149_._3_._peg_._195 or 1122149_._3_._peg_._377 or 1122149_._3_._peg_._383 or 1122149_._3_._peg_._673)

87. Dipeptide transport via ABC system (gly-asn), EC 3.A.1.5.-
   H2O [cytosol] + ATP [cytosol] + gly-asn-L [extracellular] → ADP [cytosol] + Phosphate [cytosol] + H+ [cytosol] + gly-asn-L [cytosol]
   Genes: 1122149_._3_._peg_._180 or 1122149_._3_._peg_._182 or 1122149_._3_._peg_._181 or (1122149_._3_._peg_._1033 or 1122149_._3_._peg_._1114 or 1122149_._3_._peg_._123 or 1122149_._3_._peg_._1405 or 1122149_._3_._peg_._1406 or 1122149_._3_._peg_._1469 or 1122149_._3_._peg_._1498 or 1122149_._3_._peg_._184 or 1122149_._3_._peg_._185 or 1122149_._3_._peg_._195 or 1122149_._3_._peg_._377 or 1122149_._3_._peg_._383 or 1122149_._3_._peg_._673)

88. Potassium uptake, EC 1.A.1.-.-
   K+ [extracellular] ⇌ K+ [cytosol]
   Genes: 1122149_._3_._peg_._2050

89. oligopeptide-transporting ATPase, EC 3.6.3.23, 3.A.1.5.-
   H2O [cytosol] + ATP [cytosol] + Ala-His [extracellular] → ADP [cytosol] + Phosphate [cytosol] + H+ [cytosol] + Ala-His [cytosol]
   Genes: 1122149_._3_._peg_._180 or 1122149_._3_._peg_._182 or 1122149_._3_._peg_._181 or (1122149_._3_._peg_._1033 or 1122149_._3_._peg_._1114 or 1122149_._3_._peg_._123 or 1122149_._3_._peg_._1405 or 1122149_._3_._peg_._1406 or 1122149_._3_._peg_._1469 or 1122149_._3_._peg_._1498 or 1122149_._3_._peg_._184 or 1122149_._3_._peg_._185 or 1122149_._3_._peg_._195 or 1122149_._3_._peg_._377 or 1122149_._3_._peg_._383 or 1122149_._3_._peg_._673)

90. thiamine transport via ABC system, EC 7.6.2.p
   H2O [cytosol] + ATP [cytosol] + Thiamin [extracellular] → ADP [cytosol] + Phosphate [cytosol] + H+ [cytosol] + Thiamin [cytosol]
   Genes: 1122149_._3_._peg_._1137

91. CO2 transporter via diffusion
   CO2 [extracellular] ⇌ CO2 [cytosol]

92. chlorideion transport out via diffusion
   Cl- [extracellular] → Cl- [cytosol]

93. Hexadecanoate transport via proton symport
   H+ [extracellular] + Palmitate [extracellular] → H+ [cytosol] + Palmitate [cytosol]

94. sulfate transport in via proton symport, EC 2.A.53.-.-
   Sulfate [extracellular] + H+ [extracellular] → Sulfate [cytosol] + H+ [cytosol]

95. L-valine transport in via proton symport
   H+ [extracellular] + L-Valine [extracellular] → H+ [cytosol] + L-Valine [cytosol]

96. Branched chain amino acid:H+ symporter (Isoleucine)
   H+ [extracellular] + L-Isoleucine [extracellular] → H+ [cytosol] + L-Isoleucine [cytosol]

97. Heme transport via ABC system
   H2O [cytosol] + ATP [cytosol] + Heme [extracellular] → ADP [cytosol] + Phosphate [cytosol] + Heme [cytosol] + H+ [cytosol]

98. 4-Hydroxybenzoate transport via proton symport
   H+ [extracellular] + 4-Hydroxybenzoate [extracellular] → H+ [cytosol] + 4-Hydroxybenzoate [cytosol]

99. L-tryptophan transport in via proton symport, EC 2.A.3.1.-
   L-Tryptophan [extracellular] + H+ [extracellular] → L-Tryptophan [cytosol] + H+ [cytosol]

100. spermidine transport via ABC system, EC 3.6.3.31
   H2O [cytosol] + ATP [cytosol] + Spermidine [extracellular] → ADP [cytosol] + Phosphate [cytosol] + H+ [cytosol] + Spermidine [cytosol]

101. folate transport via proton simport
   H+ [extracellular] + Folate [extracellular] → H+ [cytosol] + Folate [cytosol]

102. Pantothenate sodium symporter
   PAN [extracellular] + Na+ [extracellular] → PAN [cytosol] + Na+ [cytosol]

103. calcium transport in/out via proton antiporter, EC 2.A.19.-.-
   Ca2+ [extracellular] + H+ [cytosol] → Ca2+ [cytosol] + H+ [extracellular]

104. Dinucleoside transport (dGTP)
   dGTP [extracellular] → dGTP [cytosol]

105. Cobinamide transport via ABC system, EC 7.6.2.g
   H2O [cytosol] + ATP [cytosol] + Cobinamide [extracellular] → ADP [cytosol] + Phosphate [cytosol] + H+ [cytosol] + Cobinamide [cytosol]

106. Menaquinone transport
   Menaquinone 7 [extracellular] → Menaquinone 7 [cytosol]

107. NMN permease
   Nicotinamide ribonucleotide [extracellular] → Nicotinamide ribonucleotide [cytosol]

108. Octadecanoate transport via proton symport
   H+ [extracellular] + ocdca [extracellular] → H+ [cytosol] + ocdca [cytosol]

109. Copper transport via ABC system
   H2O [cytosol] + ATP [cytosol] + Cu2+ [extracellular] → ADP [cytosol] + Phosphate [cytosol] + Cu2+ [cytosol] + H+ [cytosol]
   Genes: 1122149_._3_._peg_._1083 or 1122149_._3_._peg_._1509 or 1122149_._3_._peg_._1750 or 1122149_._3_._peg_._1901 or 1122149_._3_._peg_._577

110. Copper-transporting ATPase, EC 3.6.3.-, 3.6.3.4, 3.A.3.-.-
   H2O [cytosol] + ATP [cytosol] + Cu2+ [cytosol] → ADP [cytosol] + Phosphate [cytosol] + Cu2+ [extracellular] + H+ [cytosol]
   Genes: 1122149_._3_._peg_._1083 or 1122149_._3_._peg_._1509 or 1122149_._3_._peg_._1750 or 1122149_._3_._peg_._1901 or 1122149_._3_._peg_._577

111. Mg2+-importing ATPase, EC 3.6.3.2, 7.2.2.m
   H2O [cytosol] + ATP [cytosol] + Mg [extracellular] → ADP [cytosol] + Phosphate [cytosol] + H+ [cytosol] + Mg [cytosol]

112. magnesium transport in/out via permease (no H+), EC 1.A.35.-.-
   Mg [cytosol] ⇌ Mg [extracellular]
   Genes: 1122149_._3_._peg_._1787 or 1122149_._3_._peg_._753

Genes: 1122149_._3_._peg_._1117, 1122149_._3_._peg_._1118, 1122149_._3_._peg_._1083, 1122149_._3_._peg_._1509, 1122149_._3_._peg_._1750, 1122149_._3_._peg_._1901, 1122149_._3_._peg_._577, 1122149_._3_._peg_._156, 1122149_._3_._peg_._1590, 1122149_._3_._peg_._180, 1122149_._3_._peg_._182, 1122149_._3_._peg_._181, 1122149_._3_._peg_._1033, 1122149_._3_._peg_._1114, 1122149_._3_._peg_._123, 1122149_._3_._peg_._1405, 1122149_._3_._peg_._1406, 1122149_._3_._peg_._1469, 1122149_._3_._peg_._1498, 1122149_._3_._peg_._184, 1122149_._3_._peg_._185, 1122149_._3_._peg_._195, 1122149_._3_._peg_._377, 1122149_._3_._peg_._383, 1122149_._3_._peg_._673, 1122149_._3_._peg_._1623, 1122149_._3_._peg_._1503, 1122149_._3_._peg_._1504, 1122149_._3_._peg_._1502, 1122149_._3_._peg_._84, 1122149_._3_._peg_._1095, 1122149_._3_._peg_._1164, 1122149_._3_._peg_._550, 1122149_._3_._peg_._678, 1122149_._3_._peg_._936, 1122149_._3_._peg_._992, 1122149_._3_._peg_._471, 1122149_._3_._peg_._814, 1122149_._3_._peg_._815, 1122149_._3_._peg_._1476, 1122149_._3_._peg_._1477, 1122149_._3_._peg_._1473, 1122149_._3_._peg_._1474, 1122149_._3_._peg_._1475, 1122149_._3_._peg_._1301, 1122149_._3_._peg_._263, 1122149_._3_._peg_._827, 1122149_._3_._peg_._2017, 1122149_._3_._peg_._1467, 1122149_._3_._peg_._1329, 1122149_._3_._peg_._1330, 1122149_._3_._peg_._1974, 1122149_._3_._peg_._959, 1122149_._3_._peg_._1975, 1122149_._3_._peg_._957, 1122149_._3_._peg_._958, 1122149_._3_._peg_._1128, 1122149_._3_._peg_._880, 1122149_._3_._peg_._1739, 1122149_._3_._peg_._1740, 1122149_._3_._peg_._1452, 1122149_._3_._peg_._456, 1122149_._3_._peg_._843, 1122149_._3_._peg_._846, 1122149_._3_._peg_._1167, 1122149_._3_._peg_._1169, 1122149_._3_._peg_._1170, 1122149_._3_._peg_._1676, 1122149_._3_._peg_._1168, 1122149_._3_._peg_._2, 1122149_._3_._peg_._494, 1122149_._3_._peg_._1665, 1122149_._3_._peg_._281, 1122149_._3_._peg_._1366, 1122149_._3_._peg_._1401, 1122149_._3_._peg_._122, 1122149_._3_._peg_._1233, 1122149_._3_._peg_._1464, 1122149_._3_._peg_._1787, 1122149_._3_._peg_._753, 1122149_._3_._peg_._705, 1122149_._3_._peg_._1379, 1122149_._3_._peg_._1689, 1122149_._3_._peg_._190, 1122149_._3_._peg_._2050, 1122149_._3_._peg_._1137

Subsystem: Transport